One subsystem of Path2Models BMID000000140516, a genome-scale metabolic model of Cellvibrio gilvus (strain ATCC 13127 / NRRL B-14078): 2 reactions and 2 genes.
The model assigns no subsystems; reactions are grouped by the KEGG pathway of their KEGG reaction, so a group may be only a fragment of its pathway. Arrows are two-way because the pipeline did not curate directions.

reaction | equation | compartment | EC | gene rule | PMID
L-Phenylalanine:2-oxoglutarate aminotransferase | 2-oxoglutarate + L-phenylalanine ⇌ keto-phenylpyruvate + L-glutamate | intracellular | 2.6.1.1, 2.6.1.24, 2.6.1.42, 2.6.1.5, 2.6.1.57, 2.6.1.58, 2.6.1.60, 2.6.1.7, 2.6.1.9 | Celgi_1981 or Celgi_3092 | -
L-phenylalanine:pyruvate aminotransferase | pyruvate + L-phenylalanine ⇌ keto-phenylpyruvate + L-alanine zwitterion | intracellular | 2.6.1.58 | Celgi_1981 or Celgi_3092 | -

Subsystem: Tropane, piperidine and pyridine alkaloid biosynthesis